Nitrogen metabolism - Sphingomonas sp. MS122
KEGG pathway spms00910
Organism: Sphingomonas sp. MS122 (Prokaryotes > Bacteria > Alphaproteobacteria > Sphingomonas)
Derived from the reference map by orthology, which does not show that the pathway is active here.
Only part of this genome's gene assignments is listed here.
Class: Metabolism > Energy metabolism

[Assimilatory nitrate reduction, nitrate => ammonia (module M00531, complete in this genome)]
Step 1: Nitrate => Nitrite. Reaction R00791 or R00794 or R00796 or R00798.
Step 2: Nitrite => Ammonia. Ammonia + 3 NAD+ + 2 H2O <=> Nitrite + 3 NADH + 3 H+ (R00787, EC 1.7.1.4). Catalysed by nitrite reductase [NAD(P)H] large subunit: nirB (ACO227_00630). Alternatively: Ammonia + 3 NADP+ + 2 H2O <=> Nitrite + 3 NADPH + 3 H+ (R00789, EC 1.7.1.4). Catalysed by nitrite reductase [NAD(P)H] large subunit: nirB.

[Further reactions]
  Ammonia => L-Glutamine. ATP + L-Glutamate + Ammonia <=> ADP + Orthophosphate + L-Glutamine (R00253, EC 6.3.1.2). Catalysed by glutamine synthetase: glnA (ACO227_10890).
  L-Glutamate <=> Ammonia. L-Glutamate + NADP+ + H2O <=> 2-Oxoglutarate + Ammonia + NADPH + H+ (R00248, EC 1.4.1.13). Catalysed by glutamate synthase (NADPH) large chain: gltB (ACO227_04035).
  L-Glutamine => L-Glutamate. 2 L-Glutamate + NADP+ <=> L-Glutamine + 2-Oxoglutarate + NADPH + H+ (R00114, EC 1.4.1.13). Catalysed by glutamate synthase (NADPH) large chain: gltB.
  2-Nitropropane => Nitrite. Ethylnitronate + Oxygen + Reduced FMN <=> Acetaldehyde + Nitrite + FMN + H2O (R00025, EC 1.13.12.16). Catalysed by nitronate monooxygenase: ACO227_08880.

[Modules complete in this genome]
  Assimilatory nitrate reduction, nitrate => ammonia (M00531)
